lgmncmodiMM904_NADcorrected_1127_MTHFDi (tlawrence3/Tasmanian-Devil): Threonine and Lysine Metabolism
Organism: Saccharomyces cerevisiae S288C
12 reactions and 9 genes.
The model file names no subsystems; reactions are grouped by the subsystem or pathway that their identifiers have in BiGG, VMH, KEGG or MetaCyc, so a group may be only a fragment of its pathway.

1. L aminoadipate semialdehyde dehydrogenase  NADPH, EC 1.2.1.95, 1.2.1.
   L 2 Aminoadipate => L 2 Aminoadipate 6 semialdehyde  (cytosol)
   Genes: LYS2 [YBR115C] and LYS5 [YGL154C]

2. Saccharopine dehydrogenase  NADP  L glutamate forming, EC 1.5.1.10, 1.5.1.9
   L 2 Aminoadipate 6 semialdehyde + L_Glutamate <=> L_Saccharopine  (cytosol)
   Genes: LYS9 [YNR050C]

3. Saccharopine dehydrogenase  NAD  L lysine forming, EC 1.5.1.7
   L_Saccharopine <=> 2_Oxoglutarate + L_Lysine  (cytosol)
   Genes: LYS1 [YIR034C]

4. L aminoadipate semialdehyde dehydrogenase  NADH, EC 1.2.1.31
   L 2 Aminoadipate => L 2 Aminoadipate 6 semialdehyde  (cytosol)
   Genes: LYS2 [YBR115C] and LYS5 [YGL154C]

5. Homoserine kinase, EC 2.7.1.39
   L_Homoserine => O Phospho L homoserine  (cytosol)
   Genes: THR1 [YHR025W]

6. Threonine synthase, EC 4.2.3.1
   O Phospho L homoserine => L_Threonine  (cytosol)
   Genes: THR4 [YCR053W]

7. 2 methylcitrate dehydratase  mitochondrial
   2 Hydroxybutane 1 2 4 tricarboxylate <=> But 1 ene 1 2 4 tricarboxylate  (mitochondrion)

8. Homoacontinate hydratase  mitochondrial, EC 4.2.1.114, 4.2.1.36
   But 1 ene 1 2 4 tricarboxylate <=> Homoisocitrate  (mitochondrion)
   Genes: LYS4 [YDR234W]

9. Homoisocitrate dehydrogenase, EC 1.1.1.155, 1.1.1.286, 1.1.1.87
   Homoisocitrate <=> Oxaloglutarate  (mitochondrion)
   Genes: LYS12 [YIL094C]

10. Non enzymatic reaction, EC 1.1.1.286, 1.1.1.87
   Oxaloglutarate <=> 2_Oxoadipate + CO2  (mitochondrion)

11. L threonine deaminase  mitochondrial, EC 4.3.1.19
   L_Threonine => 2_Oxobutanoate  (mitochondrion)
   Genes: ILV1 [YER086W]

12. 2 Oxobutanoate dehydrogenase
   2_Oxobutanoate + Coenzyme_A => CO2 + Propanoyl_CoA  (mitochondrion)

Genes: LYS2, LYS5, LYS4, LYS12, THR1, LYS9, LYS1, ILV1, THR4